Transport, periplasmatic in Escherichia coli O104 H4 str 11 4632 C4 (part 6 of 6)
Subsystem of AGORA2 Escherichia coli O104 H4 str 11 4632 C4, a genome-scale metabolic model of Escherichia coli O104 H4 str 11 4632 C4, version 2.01. It holds 1159 reactions.

reaction | equation | compartment | EC | gene rule | PMID
SCH_57871tepp: beta-glucuronidase reaction product export SCH 57871, periplasmatic | SCH 57871 [cytosol] → SCH 57871 [periplasm] | several | - | - | -
SCH_57871tex: SCH 57871 diffusion extracellular to periplasm | SCH 57871 [extracellular space] ⇌ SCH 57871 [periplasm] | several | - | - | -
SELNItex: selenite diffusion extracellular to periplasm | selenite [extracellular space] ⇌ selenite [periplasm] | several | - | - | -
SELtex: selenate diffusion extracellular to periplasm | selenate [extracellular space] ⇌ selenate [periplasm] | several | - | - | -
SER_Dtex: D-serine diffusion extracellular to periplasm | D-serine [extracellular space] ⇌ D-serine [periplasm] | several | - | - | -
DSERt2rpp: d_Serine transport via proton symport, periplasmatic | H+ [periplasm] + D-serine [periplasm] ⇌ H+ [cytosol] + D-serine [cytosol] | several | - | - | -
SER_Ltex: L-serine diffusion extracellular to periplasm | L-serine [extracellular space] ⇌ L-serine [periplasm] | several | - | - | -
r2471pp: Major Facilitator (Mfs) Tcdb:2.A.18.8.1, periplasmatic | H+ [periplasm] + L-serine [periplasm] → H+ [cytosol] + L-serine [cytosol] | several | - | - | -
r2526pp: Major Facilitator (Mfs) Tcdb:2.A.1.44.1, periplasmatic | L-serine [periplasm] ⇌ L-serine [cytosol] | several | - | - | -
SFND_1689_GLCtex: Nw 1689 Acyl Glucuronide diffusion extracellular to periplasm | Nw 1689 Acyl Glucuronide [extracellular space] ⇌ Nw 1689 Acyl Glucuronide [periplasm] | several | - | - | -
SFND_1689_GLCt2pp: Glucuronate transport in via proton symport Nw 1689 Acyl Glucuronide, periplasmatic | H+ [periplasm] + Nw 1689 Acyl Glucuronide [periplasm] → H+ [cytosol] + Nw 1689 Acyl Glucuronide [cytosol] | several | - | - | -
SFND_1689tepp: beta-glucuronidase reaction product export Nw 1689 (N-Dealkylated Safinamide), periplasmatic | Nw 1689 (N-Dealkylated Safinamide) [cytosol] → Nw 1689 (N-Dealkylated Safinamide) [periplasm] | several | - | - | -
SFND_1689tex: Nw 1689 (N-Dealkylated Safinamide) diffusion extracellular to periplasm | Nw 1689 (N-Dealkylated Safinamide) [extracellular space] ⇌ Nw 1689 (N-Dealkylated Safinamide) [periplasm] | several | - | - | -
SFTZ_GLCtex: Sulfathiazole Glucuronide diffusion extracellular to periplasm | Sulfathiazole Glucuronide [extracellular space] ⇌ Sulfathiazole Glucuronide [periplasm] | several | - | - | -
SFTZ_GLCt2pp: Glucuronate transport in via proton symport Sulfathiazole Glucuronide, periplasmatic | H+ [periplasm] + Sulfathiazole Glucuronide [periplasm] → H+ [cytosol] + Sulfathiazole Glucuronide [cytosol] | several | - | - | -
SFTZtepp: beta-glucuronidase reaction product export Sulfathiazole, periplasmatic | Sulfathiazole [cytosol] → Sulfathiazole [periplasm] | several | - | - | -
SFTZtex: Sulfathiazole diffusion extracellular to periplasm | Sulfathiazole [extracellular space] ⇌ Sulfathiazole [periplasm] | several | - | - | -
SHEMEtex: Siroheme diffusion extracellular to periplasm | Siroheme [extracellular space] ⇌ Siroheme [periplasm] | several | - | - | -
SHEMEabcpp: Siroheme transport via ABC system, periplasmatic | ATP [cytosol] + H2O [cytosol] + Siroheme [periplasm] → ADP [cytosol] + H+ [cytosol] + phosphate [cytosol] + Siroheme [cytosol] | several | - | - | -
SIMVGLUCtex: simvastatin-acyl-glucuronide diffusion extracellular to periplasm | simvastatin-acyl-glucuronide [extracellular space] ⇌ simvastatin-acyl-glucuronide [periplasm] | several | - | - | -
SIMVGLUCt2pp: Glucuronate transport in via proton symport simvastatin-acyl-glucuronide, periplasmatic | H+ [periplasm] + simvastatin-acyl-glucuronide [periplasm] → H+ [cytosol] + simvastatin-acyl-glucuronide [cytosol] | several | - | - | -
SMAP_GLCtex: 2-Sulfamoylacetylphenol Glucuronide diffusion extracellular to periplasm | 2-Sulfamoylacetylphenol Glucuronide [extracellular space] ⇌ 2-Sulfamoylacetylphenol Glucuronide [periplasm] | several | - | - | -
SMAP_GLCt2pp: Glucuronate transport in via proton symport 2-Sulfamoylacetylphenol Glucuronide, periplasmatic | H+ [periplasm] + 2-Sulfamoylacetylphenol Glucuronide [periplasm] → H+ [cytosol] + 2-Sulfamoylacetylphenol Glucuronide [cytosol] | several | - | - | -
SMAPtepp: beta-glucuronidase reaction product export 2-Sulfamoylacetylphenol, periplasmatic | 2-Sulfamoylacetylphenol [cytosol] → 2-Sulfamoylacetylphenol [periplasm] | several | - | - | -
SMAPtex: 2-Sulfamoylacetylphenol diffusion extracellular to periplasm | 2-Sulfamoylacetylphenol [extracellular space] ⇌ 2-Sulfamoylacetylphenol [periplasm] | several | - | - | -
SMVACIDtepp: beta-glucuronidase reaction product export simvastatin dihydroxy acid form, periplasmatic | simvastatin dihydroxy acid form [cytosol] → simvastatin dihydroxy acid form [periplasm] | several | - | - | -
SMVACIDtex: simvastatin dihydroxy acid form diffusion extracellular to periplasm | simvastatin dihydroxy acid form [extracellular space] ⇌ simvastatin dihydroxy acid form [periplasm] | several | - | - | -
SN38Gtex: SN38 glucuronide diffusion extracellular to periplasm | SN38 glucuronide [extracellular space] ⇌ SN38 glucuronide [periplasm] | several | - | - | -
SN38Gt2pp: Glucuronate transport in via proton symport SN38 glucuronide, periplasmatic | H+ [periplasm] + SN38 glucuronide [periplasm] → H+ [cytosol] + SN38 glucuronide [cytosol] | several | - | - | -
SN38tepp: beta-glucuronidase reaction product export SN-38 (active metabolite of irinotecan), periplasmatic | SN-38 [cytosol] → SN-38 [periplasm] | several | - | - | -
SN38tex: SN-38 diffusion extracellular to periplasm | SN-38 [extracellular space] ⇌ SN-38 [periplasm] | several | - | - | -
SO4tex: sulfate diffusion extracellular to periplasm | sulfate [extracellular space] ⇌ sulfate [periplasm] | several | - | - | -
SO4t2pp: sulfate transport in via proton symport, periplasmatic | H+ [periplasm] + sulfate [periplasm] ⇌ H+ [cytosol] + sulfate [cytosol] | several | - | - | -
SULabcpp: sulfate transport via ABC system, periplasmatic | ATP [cytosol] + H2O [cytosol] + sulfate [periplasm] → ADP [cytosol] + H+ [cytosol] + phosphate [cytosol] + sulfate [cytosol] | several | 3.6.3.25 | - | -
SPMDtex: Spermidine diffusion extracellular to periplasm | Spermidine [extracellular space] ⇌ Spermidine [periplasm] | several | - | - | -
SPMDabcpp: spermidine transport via ABC system, periplasmatic | ATP [cytosol] + H2O [cytosol] + Spermidine [periplasm] → ADP [cytosol] + H+ [cytosol] + phosphate [cytosol] + Spermidine [cytosol] | several | 3.6.3.31 | - | -
SPZ_GLCtex: Sulfinpyrazone Glucuronide diffusion extracellular to periplasm | Sulfinpyrazone Glucuronide [extracellular space] ⇌ Sulfinpyrazone Glucuronide [periplasm] | several | - | - | -
SPZ_GLCt2pp: Glucuronate transport in via proton symport Sulfinpyrazone Glucuronide, periplasmatic | H+ [periplasm] + Sulfinpyrazone Glucuronide [periplasm] → H+ [cytosol] + Sulfinpyrazone Glucuronide [cytosol] | several | - | - | -
SPZ_SFN_GLCtex: Sulfinpyrazone Sulfone Glucuronide diffusion extracellular to periplasm | Sulfinpyrazone Sulfone Glucuronide [extracellular space] ⇌ Sulfinpyrazone Sulfone Glucuronide [periplasm] | several | - | - | -
SPZ_SFN_GLCt2pp: Glucuronate transport in via proton symport Sulfinpyrazone Sulfone Glucuronide, periplasmatic | H+ [periplasm] + Sulfinpyrazone Sulfone Glucuronide [periplasm] → H+ [cytosol] + Sulfinpyrazone Sulfone Glucuronide [cytosol] | several | - | - | -
SPZ_SFNtepp: beta-glucuronidase reaction product export Sulfinpyrazone Sulfone, periplasmatic | Sulfinpyrazone Sulfone [cytosol] → Sulfinpyrazone Sulfone [periplasm] | several | - | - | -
SPZ_SFNtex: Sulfinpyrazone Sulfone diffusion extracellular to periplasm | Sulfinpyrazone Sulfone [extracellular space] ⇌ Sulfinpyrazone Sulfone [periplasm] | several | - | - | -
SPZtepp: beta-glucuronidase reaction product export Sulfinpyrazone, periplasmatic | Sulfinpyrazone [cytosol] → Sulfinpyrazone [periplasm] | several | - | - | -
SPZtex: Sulfinpyrazone diffusion extracellular to periplasm | Sulfinpyrazone [extracellular space] ⇌ Sulfinpyrazone [periplasm] | several | - | - | -
STG_M3tex: Sitagliptin M3 (Ether Glucuronide Conjugate Of A Hydroxylated Derivative) diffusion extracellular to periplasm | Sitagliptin M3 (Ether Glucuronide Conjugate Of A Hydroxylated Derivative) [extracellular space] ⇌ Sitagliptin M3 (Ether Glucuronide Conjugate Of A Hydroxylated Derivative) [periplasm] | several | - | - | -
STG_M3t2pp: Glucuronate transport in via proton symport Sitagliptin M3 (Ether Glucuronide Conjugate Of A Hydroxylated Derivative), periplasm... <Preview truncated at 128 characters> | H+ [periplasm] + Sitagliptin M3 (Ether Glucuronide Conjugate Of A Hydroxylated Derivative) [periplasm] → H+ [cytosol] + Sitagliptin M3 (Ether Glucuronide Conjugate Of A Hydroxylated Derivative) [cytosol] | several | - | - | -
STG_M4tex: Sitagliptin M4 (N-Carbomyl Glucuronide Conjugate) diffusion extracellular to periplasm | Sitagliptin M4 (N-Carbomyl Glucuronide Conjugate) [extracellular space] ⇌ Sitagliptin M4 (N-Carbomyl Glucuronide Conjugate) [periplasm] | several | - | - | -
STG_M4t2pp: Glucuronate transport in via proton symport Sitagliptin M4 (N-Carbomyl Glucuronide Conjugate), periplasmatic | H+ [periplasm] + Sitagliptin M4 (N-Carbomyl Glucuronide Conjugate) [periplasm] → H+ [cytosol] + Sitagliptin M4 (N-Carbomyl Glucuronide Conjugate) [cytosol] | several | - | - | -
STGtepp: beta-glucuronidase reaction product export Sitagliptin, periplasmatic | Sitagliptin [cytosol] → Sitagliptin [periplasm] | several | - | - | -
STGtex: Sitagliptin diffusion extracellular to periplasm | Sitagliptin [extracellular space] ⇌ Sitagliptin [periplasm] | several | - | - | -
STYStex: Stachyose diffusion extracellular to periplasm | Stachyose [extracellular space] ⇌ Stachyose [periplasm] | several | - | - | -
STYSabcpp: stachyose transport via ABC system (import), periplasmatic | ATP [cytosol] + H2O [cytosol] + Stachyose [periplasm] → ADP [cytosol] + H+ [cytosol] + phosphate [cytosol] + Stachyose [cytosol] | several | - | - | -
SUCRtex: Sucrose diffusion extracellular to periplasm | Sucrose [extracellular space] ⇌ Sucrose [periplasm] | several | - | - | -
SUCptspp: sucrose transport via PEP:Pyr PTS, periplasmatic | Phosphoenolpyruvate [cytosol] + Sucrose [periplasm] → Pyruvate [cytosol] + Sucrose 6-phosphate [cytosol] | several | - | - | -
SULFACtex: sulfoacetate diffusion extracellular to periplasm | sulfoacetate [extracellular space] ⇌ sulfoacetate [periplasm] | several | - | - | -
SULFACabcpp: sulfoacetate transport via ABC system, periplasmatic | ATP [cytosol] + H2O [cytosol] + sulfoacetate [periplasm] → ADP [cytosol] + H+ [cytosol] + phosphate [cytosol] + sulfoacetate [cytosol] | several | - | - | -
S_4OH_WARF_GLCtex: S-4-Hydroxywarfarin Glucuronate diffusion extracellular to periplasm | S-4-Hydroxywarfarin Glucuronate [extracellular space] ⇌ S-4-Hydroxywarfarin Glucuronate [periplasm] | several | - | - | -
S_4OH_WARF_GLCt2pp: Glucuronate transport in via proton symport S-4-Hydroxywarfarin Glucuronate, periplasmatic | S-4-Hydroxywarfarin Glucuronate [periplasm] + H+ [periplasm] → S-4-Hydroxywarfarin Glucuronate [cytosol] + H+ [cytosol] | several | - | - | -
S_4OH_WARFtepp: beta-glucuronidase reaction product export S-4-Hydroxywarfarin, periplasmatic | S-4-Hydroxywarfarin [cytosol] → S-4-Hydroxywarfarin [periplasm] | several | - | - | -
S_4OH_WARFtex: S-4-Hydroxywarfarin diffusion extracellular to periplasm | S-4-Hydroxywarfarin [extracellular space] ⇌ S-4-Hydroxywarfarin [periplasm] | several | - | - | -
S_6OH_WARF_GLCtex: S-6-Hydroxywarfarin Glucuronate diffusion extracellular to periplasm | S-6-Hydroxywarfarin Glucuronate [extracellular space] ⇌ S-6-Hydroxywarfarin Glucuronate [periplasm] | several | - | - | -
S_6OH_WARF_GLCt2pp: Glucuronate transport in via proton symport S-6-Hydroxywarfarin Glucuronate, periplasmatic | S-6-Hydroxywarfarin Glucuronate [periplasm] + H+ [periplasm] → S-6-Hydroxywarfarin Glucuronate [cytosol] + H+ [cytosol] | several | - | - | -
S_6OH_WARFtepp: beta-glucuronidase reaction product export S-6-Hydroxywarfarin, periplasmatic | S-6-Hydroxywarfarin [cytosol] → S-6-Hydroxywarfarin [periplasm] | several | - | - | -
S_6OH_WARFtex: S-6-Hydroxywarfarin diffusion extracellular to periplasm | S-6-Hydroxywarfarin [extracellular space] ⇌ S-6-Hydroxywarfarin [periplasm] | several | - | - | -
TAGURtex: D-Tagaturonate diffusion extracellular to periplasm | D-Tagaturonate [extracellular space] ⇌ D-Tagaturonate [periplasm] | several | - | - | -
TAGURabcpp: D-Tagaturonate transport via ABC system, periplasmatic | ATP [cytosol] + H2O [cytosol] + D-Tagaturonate [periplasm] → ADP [cytosol] + H+ [cytosol] + phosphate [cytosol] + D-Tagaturonate [cytosol] | several | - | - | -
TATtex: N-(2-Methyl-3-Chlorophenyl)-Anthranilic Acid diffusion extracellular to periplasm | N-(2-Methyl-3-Chlorophenyl)-Anthranilic Acid [extracellular space] ⇌ N-(2-Methyl-3-Chlorophenyl)-Anthranilic Acid [periplasm] | several | - | - | -
TATt2pp: Glucuronate transport in via proton symport N-(2-Methyl-3-Chlorophenyl)-Anthranilic Acid, periplasmatic | H+ [periplasm] + N-(2-Methyl-3-Chlorophenyl)-Anthranilic Acid [periplasm] → H+ [cytosol] + N-(2-Methyl-3-Chlorophenyl)-Anthranilic Acid [cytosol] | several | - | - | -
TAURtex: Taurine diffusion extracellular to periplasm | Taurine [extracellular space] ⇌ Taurine [periplasm] | several | - | - | -
TAURabcpp: taurine transport via ABC system, periplasmatic | ATP [cytosol] + H2O [cytosol] + Taurine [periplasm] → ADP [cytosol] + H+ [cytosol] + phosphate [cytosol] + Taurine [cytosol] | several | 3.6.3.36 | - | -
TCHOLAtex: Taurocholate diffusion extracellular to periplasm | taurocholate [extracellular space] ⇌ taurocholate [periplasm] | several | - | - | -
TDCHOLAtex: taurochenodeoxycholate diffusion extracellular to periplasm | taurochenodeoxycholate [extracellular space] ⇌ taurochenodeoxycholate [periplasm] | several | - | - | -
TDECHOLAtex: Taurodeoxycholic acid diffusion extracellular to periplasm | Taurodeoxycholic acid [extracellular space] ⇌ Taurodeoxycholic acid [periplasm] | several | - | - | -
TGZ_GLCtex: Troglitazone Glucuronide diffusion extracellular to periplasm | Troglitazone Glucuronide [extracellular space] ⇌ Troglitazone Glucuronide [periplasm] | several | - | - | -
TGZ_GLCt2pp: Glucuronate transport in via proton symport Troglitazone Glucuronide, periplasmatic | H+ [periplasm] + Troglitazone Glucuronide [periplasm] → H+ [cytosol] + Troglitazone Glucuronide [cytosol] | several | - | - | -
TGZtepp: beta-glucuronidase reaction product export Troglitazone, periplasmatic | Troglitazone [cytosol] → Troglitazone [periplasm] | several | - | - | -
TGZtex: Troglitazone diffusion extracellular to periplasm | Troglitazone [extracellular space] ⇌ Troglitazone [periplasm] | several | - | - | -
THFtepp: Tetrahydrofolate secretion, periplasmatic | 5,6,7,8-Tetrahydrofolate [cytosol] → 5,6,7,8-Tetrahydrofolate [periplasm] | several | - | - | -
THFtex: 5,6,7,8-Tetrahydrofolate diffusion extracellular to periplasm | 5,6,7,8-Tetrahydrofolate [extracellular space] ⇌ 5,6,7,8-Tetrahydrofolate [periplasm] | several | - | - | -
THMtex: Thiamin diffusion extracellular to periplasm | Thiamin [extracellular space] ⇌ Thiamin [periplasm] | several | - | - | -
THMabcpp: thiamine transport via ABC system, periplasmatic | ATP [cytosol] + H2O [cytosol] + Thiamin [periplasm] → ADP [cytosol] + H+ [cytosol] + phosphate [cytosol] + Thiamin [cytosol] | several | - | - | -
THMtepp: Thiamine export via diffusion, periplasmatic | Thiamin [cytosol] → Thiamin [periplasm] | several | - | - | -
THR_Ltex: L-threonine diffusion extracellular to periplasm | L-threonine [extracellular space] ⇌ L-threonine [periplasm] | several | - | - | -
THRt2rpp: L-threonine reversible transport via proton symport, periplasmatic | H+ [periplasm] + L-threonine [periplasm] ⇌ H+ [cytosol] + L-threonine [cytosol] | several | - | - | -
THSACMPtepp: beta-glucuronidase reaction product export thiomethyl-sulphoxide-conjugate-acetaminophen, periplasmatic | thiomethyl-sulphoxide-conjugate-acetaminophen [cytosol] → thiomethyl-sulphoxide-conjugate-acetaminophen [periplasm] | several | - | - | -
THSACMPtex: thiomethyl-sulphoxide-conjugate-acetaminophen diffusion extracellular to periplasm | thiomethyl-sulphoxide-conjugate-acetaminophen [extracellular space] ⇌ thiomethyl-sulphoxide-conjugate-acetaminophen [periplasm] | several | - | - | -
THYMDtex: Thymidine diffusion extracellular to periplasm | Thymidine [extracellular space] ⇌ Thymidine [periplasm] | several | - | - | -
THMDt2rpp: Thymidine Transport in via Proton Symport Reversible, periplasmatic | H+ [periplasm] + Thymidine [periplasm] ⇌ H+ [cytosol] + Thymidine [cytosol] | several | - | - | -
THMDt4pp: Thymidine Transport in via Sodium Symport, periplasmatic | Sodium [periplasm] + Thymidine [periplasm] → Sodium [cytosol] + Thymidine [cytosol] | several | - | - | -
TLF_A_1Atepp: beta-glucuronidase reaction product export Tolfenamic Acid 1A, periplasmatic | Tolfenamic Acid 1A [cytosol] → Tolfenamic Acid 1A [periplasm] | several | - | - | -
TLF_A_1Atex: Tolfenamic Acid 1A diffusion extracellular to periplasm | Tolfenamic Acid 1A [extracellular space] ⇌ Tolfenamic Acid 1A [periplasm] | several | - | - | -
TLF_A_1Btepp: beta-glucuronidase reaction product export Tolfenamic Acid 1B, periplasmatic | Tolfenamic Acid 1B [cytosol] → Tolfenamic Acid 1B [periplasm] | several | - | - | -
TLF_A_1Btex: Tolfenamic Acid 1B diffusion extracellular to periplasm | Tolfenamic Acid 1B [extracellular space] ⇌ Tolfenamic Acid 1B [periplasm] | several | - | - | -
TLF_A_1Xtepp: beta-glucuronidase reaction product export Tolfenamic Acid 1X, periplasmatic | Tolfenamic Acid 1X [cytosol] → Tolfenamic Acid 1X [periplasm] | several | - | - | -
TLF_A_1Xtex: Tolfenamic Acid 1X diffusion extracellular to periplasm | Tolfenamic Acid 1X [extracellular space] ⇌ Tolfenamic Acid 1X [periplasm] | several | - | - | -
TLF_A_2Atepp: beta-glucuronidase reaction product export Tolfenamic Acid 2A, periplasmatic | Tolfenamic Acid 2A [cytosol] → Tolfenamic Acid 2A [periplasm] | several | - | - | -
TLF_A_2Atex: Tolfenamic Acid 2A diffusion extracellular to periplasm | Tolfenamic Acid 2A [extracellular space] ⇌ Tolfenamic Acid 2A [periplasm] | several | - | - | -
TLF_A_2tepp: beta-glucuronidase reaction product export Tolfenamic Acid 2, periplasmatic | Tolfenamic Acid 2 [cytosol] → Tolfenamic Acid 2 [periplasm] | several | - | - | -
TLF_A_2tex: Tolfenamic Acid 2 diffusion extracellular to periplasm | Tolfenamic Acid 2 [extracellular space] ⇌ Tolfenamic Acid 2 [periplasm] | several | - | - | -
TLF_A_3tepp: beta-glucuronidase reaction product export Tolfenamic Acid 3, periplasmatic | Tolfenamic Acid 3 [cytosol] → Tolfenamic Acid 3 [periplasm] | several | - | - | -
TLF_A_3tex: Tolfenamic Acid 3 diffusion extracellular to periplasm | Tolfenamic Acid 3 [extracellular space] ⇌ Tolfenamic Acid 3 [periplasm] | several | - | - | -
TLF_A_4tepp: beta-glucuronidase reaction product export Tolfenamic Acid 4, periplasmatic | Tolfenamic Acid 4 [cytosol] → Tolfenamic Acid 4 [periplasm] | several | - | - | -
TLF_A_4tex: Tolfenamic Acid 4 diffusion extracellular to periplasm | Tolfenamic Acid 4 [extracellular space] ⇌ Tolfenamic Acid 4 [periplasm] | several | - | - | -
TLF_A_M1tex: N-(2-Hydroxymethyl-3-Chlorophenyl)-Anthranilic Acid  diffusion extracellular to periplasm | N-(2-Hydroxymethyl-3-Chlorophenyl)-Anthranilic Acid [extracellular space] ⇌ N-(2-Hydroxymethyl-3-Chlorophenyl)-Anthranilic Acid [periplasm] | several | - | - | -
TLF_A_M1t2pp: Glucuronate transport in via proton symport N-(2-Hydroxymethyl-3-Chlorophenyl)-Anthranilic Acid, periplasmatic | H+ [periplasm] + N-(2-Hydroxymethyl-3-Chlorophenyl)-Anthranilic Acid [periplasm] → H+ [cytosol] + N-(2-Hydroxymethyl-3-Chlorophenyl)-Anthranilic Acid [cytosol] | several | - | - | -
TLF_A_M2tex: N-(2-Hydroxymethyl-3-Chloro-4-Hydroxyphenyl)-Anthranilic Acid  diffusion extracellular to periplasm | N-(2-Hydroxymethyl-3-Chloro-4-Hydroxyphenyl)-Anthranilic Acid [extracellular space] ⇌ N-(2-Hydroxymethyl-3-Chloro-4-Hydroxyphenyl)-Anthranilic Acid [periplasm] | several | - | - | -
TLF_A_M2t2pp: Glucuronate transport in via proton symport N-(2-Hydroxymethyl-3-Chloro-4-Hydroxyphenyl)-Anthranilic Acid, periplasmatic | H+ [periplasm] + N-(2-Hydroxymethyl-3-Chloro-4-Hydroxyphenyl)-Anthranilic Acid [periplasm] → H+ [cytosol] + N-(2-Hydroxymethyl-3-Chloro-4-Hydroxyphenyl)-Anthranilic Acid [cytosol] | several | - | - | -
TLF_A_M3tex: N-(2-Formyl-3-Chlorophenyl) Anthranilic Acid  diffusion extracellular to periplasm | N-(2-Formyl-3-Chlorophenyl) Anthranilic Acid [extracellular space] ⇌ N-(2-Formyl-3-Chlorophenyl) Anthranilic Acid [periplasm] | several | - | - | -
TLF_A_M3t2pp: Glucuronate transport in via proton symport N-(2-Formyl-3-Chlorophenyl) Anthranilic Acid, periplasmatic | H+ [periplasm] + N-(2-Formyl-3-Chlorophenyl) Anthranilic Acid [periplasm] → H+ [cytosol] + N-(2-Formyl-3-Chlorophenyl) Anthranilic Acid [cytosol] | several | - | - | -
TLF_A_M4Atex: Tolfenamic Acid M4A diffusion extracellular to periplasm | Tolfenamic Acid M4A [extracellular space] ⇌ Tolfenamic Acid M4A [periplasm] | several | - | - | -
TLF_A_M4At2pp: Glucuronate transport in via proton symport Tolfenamic Acid M4A, periplasmatic | H+ [periplasm] + Tolfenamic Acid M4A [periplasm] → H+ [cytosol] + Tolfenamic Acid M4A [cytosol] | several | - | - | -
TLF_A_M4tex: N-(2-Methyl-3- Chloro-4-Hydroxyphenyl)-Anthranilic Acid  diffusion extracellular to periplasm | N-(2-Methyl-3- Chloro-4-Hydroxyphenyl)-Anthranilic Acid [extracellular space] ⇌ N-(2-Methyl-3- Chloro-4-Hydroxyphenyl)-Anthranilic Acid [periplasm] | several | - | - | -
TLF_A_M4t2pp: Glucuronate transport in via proton symport N-(2-Methyl-3- Chloro-4-Hydroxyphenyl)-Anthranilic Acid, periplasmatic | H+ [periplasm] + N-(2-Methyl-3- Chloro-4-Hydroxyphenyl)-Anthranilic Acid [periplasm] → H+ [cytosol] + N-(2-Methyl-3- Chloro-4-Hydroxyphenyl)-Anthranilic Acid [cytosol] | several | - | - | -
TLF_A_M5Atex: Tolfenamic Acid M5A diffusion extracellular to periplasm | Tolfenamic Acid M5A [extracellular space] ⇌ Tolfenamic Acid M5A [periplasm] | several | - | - | -
TLF_A_M5At2pp: Glucuronate transport in via proton symport Tolfenamic Acid M5A, periplasmatic | H+ [periplasm] + Tolfenamic Acid M5A [periplasm] → H+ [cytosol] + Tolfenamic Acid M5A [cytosol] | several | - | - | -
TLF_A_M5Btex: Tolfenamic Acid M5B diffusion extracellular to periplasm | Tolfenamic Acid M5B [extracellular space] ⇌ Tolfenamic Acid M5B [periplasm] | several | - | - | -
TLF_A_M5Bt2pp: Glucuronate transport in via proton symport Tolfenamic Acid M5B, periplasmatic | H+ [periplasm] + Tolfenamic Acid M5B [periplasm] → H+ [cytosol] + Tolfenamic Acid M5B [cytosol] | several | - | - | -
TLF_A_M5tex: N-(2-Methyl-3-Chloro-5-Hydroxyphenyl)-Anthranilic Acid  diffusion extracellular to periplasm | N-(2-Methyl-3-Chloro-5-Hydroxyphenyl)-Anthranilic Acid [extracellular space] ⇌ N-(2-Methyl-3-Chloro-5-Hydroxyphenyl)-Anthranilic Acid [periplasm] | several | - | - | -
TLF_A_M5t2pp: Glucuronate transport in via proton symport N-(2-Methyl-3-Chloro-5-Hydroxyphenyl)-Anthranilic Acid, periplasmatic | H+ [periplasm] + N-(2-Methyl-3-Chloro-5-Hydroxyphenyl)-Anthranilic Acid [periplasm] → H+ [cytosol] + N-(2-Methyl-3-Chloro-5-Hydroxyphenyl)-Anthranilic Acid [cytosol] | several | - | - | -
TLF_A_M5tepp: beta-glucuronidase reaction product export N-(2-Methyl-3-Chloro-5-Hydroxyphenyl)-Anthranilic Acid, periplasmatic | N-(2-Methyl-3-Chloro-5-Hydroxyphenyl)-Anthranilic Acid [cytosol] → N-(2-Methyl-3-Chloro-5-Hydroxyphenyl)-Anthranilic Acid [periplasm] | several | - | - | -
TLF_A_M6tex: N-(2-Carboxy-3-Chlorophenyl)-Anthranilic Acid  diffusion extracellular to periplasm | N-(2-Carboxy-3-Chlorophenyl)-Anthranilic Acid [extracellular space] ⇌ N-(2-Carboxy-3-Chlorophenyl)-Anthranilic Acid [periplasm] | several | - | - | -
TLF_A_M6t2pp: Glucuronate transport in via proton symport N-(2-Carboxy-3-Chlorophenyl)-Anthranilic Acid, periplasmatic | H+ [periplasm] + N-(2-Carboxy-3-Chlorophenyl)-Anthranilic Acid [periplasm] → H+ [cytosol] + N-(2-Carboxy-3-Chlorophenyl)-Anthranilic Acid [cytosol] | several | - | - | -
TLF_A_M9tex: N-(2-Methyl-3-Chloro-4-Metoxyphenyl)-Anthranilic Acid  diffusion extracellular to periplasm | N-(2-Methyl-3-Chloro-4-Metoxyphenyl)-Anthranilic Acid [extracellular space] ⇌ N-(2-Methyl-3-Chloro-4-Metoxyphenyl)-Anthranilic Acid [periplasm] | several | - | - | -
TLF_A_M9t2pp: Glucuronate transport in via proton symport N-(2-Methyl-3-Chloro-4-Metoxyphenyl)-Anthranilic Acid, periplasmatic | H+ [periplasm] + N-(2-Methyl-3-Chloro-4-Metoxyphenyl)-Anthranilic Acid [periplasm] → H+ [cytosol] + N-(2-Methyl-3-Chloro-4-Metoxyphenyl)-Anthranilic Acid [cytosol] | several | - | - | -
TLF_Atepp: beta-glucuronidase reaction product export Tolfenamic Acid, periplasmatic | Tolfenamic Acid [cytosol] → Tolfenamic Acid [periplasm] | several | - | - | -
TLF_Atex: Tolfenamic Acid diffusion extracellular to periplasm | Tolfenamic Acid [extracellular space] ⇌ Tolfenamic Acid [periplasm] | several | - | - | -
TLMS_GLCtex: Telmisartan Glucuronide diffusion extracellular to periplasm | Telmisartan Glucuronide [extracellular space] ⇌ Telmisartan Glucuronide [periplasm] | several | - | - | -
TLMS_GLCt2pp: Glucuronate transport in via proton symport Telmisartan Glucuronide, periplasmatic | H+ [periplasm] + Telmisartan Glucuronide [periplasm] → H+ [cytosol] + Telmisartan Glucuronide [cytosol] | several | - | - | -
TLMStepp: beta-glucuronidase reaction product export Telmisartan, periplasmatic | Telmisartan [cytosol] → Telmisartan [periplasm] | several | - | - | -
TLMStex: Telmisartan diffusion extracellular to periplasm | Telmisartan [extracellular space] ⇌ Telmisartan [periplasm] | several | - | - | -
TMACMPtepp: beta-glucuronidase reaction product export thiomethyl-conjugate-acetaminophen, periplasmatic | thiomethyl-conjugate-acetaminophen [cytosol] → thiomethyl-conjugate-acetaminophen [periplasm] | several | - | - | -
TMACMPtex: thiomethyl-conjugate-acetaminophen diffusion extracellular to periplasm | thiomethyl-conjugate-acetaminophen [extracellular space] ⇌ thiomethyl-conjugate-acetaminophen [periplasm] | several | - | - | -
TMAOtex: Trimethylamine N-oxide diffusion extracellular to periplasm | Trimethylamine N-oxide [extracellular space] ⇌ Trimethylamine N-oxide [periplasm] | several | - | - | -
TMAtex: trimethylamine diffusion extracellular to periplasm | trimethylamine [extracellular space] ⇌ trimethylamine [periplasm] | several | - | - | -
TOLCP_AC_GLCtex: Tolcapone N-Acetyl Amino Glucuronide diffusion extracellular to periplasm | Tolcapone N-Acetyl Amino Glucuronide [extracellular space] ⇌ Tolcapone N-Acetyl Amino Glucuronide [periplasm] | several | - | - | -
TOLCP_AC_GLCt2pp: Glucuronate transport in via proton symport Tolcapone N-Acetyl Amino Glucuronide, periplasmatic | H+ [periplasm] + Tolcapone N-Acetyl Amino Glucuronide [periplasm] → H+ [cytosol] + Tolcapone N-Acetyl Amino Glucuronide [cytosol] | several | - | - | -
TOLCP_ACtepp: beta-glucuronidase reaction product export Tolcapone N-Acetyl Amino Metabolite, periplasmatic | Tolcapone N-Acetyl Amino Metabolite [cytosol] → Tolcapone N-Acetyl Amino Metabolite [periplasm] | several | - | - | -
TOLCP_ACtex: Tolcapone N-Acetyl Amino Metabolite diffusion extracellular to periplasm | Tolcapone N-Acetyl Amino Metabolite [extracellular space] ⇌ Tolcapone N-Acetyl Amino Metabolite [periplasm] | several | - | - | -
TOLCP_AM_GLCtex: Tolcapone Amine Glucuronide diffusion extracellular to periplasm | Tolcapone Amine Glucuronide [extracellular space] ⇌ Tolcapone Amine Glucuronide [periplasm] | several | - | - | -
TOLCP_AM_GLCt2pp: Glucuronate transport in via proton symport Tolcapone Amine Glucuronide, periplasmatic | H+ [periplasm] + Tolcapone Amine Glucuronide [periplasm] → H+ [cytosol] + Tolcapone Amine Glucuronide [cytosol] | several | - | - | -
TOLCP_AMtepp: beta-glucuronidase reaction product export Tolcapone Amine Derivative, periplasmatic | Tolcapone Amine Derivative [cytosol] → Tolcapone Amine Derivative [periplasm] | several | - | - | -
TOLCP_AMtex: Tolcapone Amine Derivative diffusion extracellular to periplasm | Tolcapone Amine Derivative [extracellular space] ⇌ Tolcapone Amine Derivative [periplasm] | several | - | - | -
TOLCP_GLCtex: Tolcapone 3-Beta-D-Glucuronide diffusion extracellular to periplasm | Tolcapone 3-Beta-D-Glucuronide [extracellular space] ⇌ Tolcapone 3-Beta-D-Glucuronide [periplasm] | several | - | - | -
TOLCP_GLCt2pp: Glucuronate transport in via proton symport Tolcapone 3-Beta-D-Glucuronide, periplasmatic | H+ [periplasm] + Tolcapone 3-Beta-D-Glucuronide [periplasm] → H+ [cytosol] + Tolcapone 3-Beta-D-Glucuronide [cytosol] | several | - | - | -
TOLCPtepp: beta-glucuronidase reaction product export Tolcapone?Ñ?è, periplasmatic | Tolcapone [cytosol] → Tolcapone [periplasm] | several | - | - | -
TOLCPtex: Tolcapone?Ñ?è diffusion extracellular to periplasm | Tolcapone [extracellular space] ⇌ Tolcapone [periplasm] | several | - | - | -
TPNOHtepp: beta-glucuronidase reaction product export Tempol Hydroxylamine, periplasmatic | Tempol Hydroxylamine [cytosol] → Tempol Hydroxylamine [periplasm] | several | - | - | -
TPNOHtex: Tempol Hydroxylamine diffusion extracellular to periplasm | Tempol Hydroxylamine [extracellular space] ⇌ Tempol Hydroxylamine [periplasm] | several | - | - | -
TPNO_1GLC_4Gtex: Tempol 1-O-Glucuronide And 4-O-Glucoside diffusion extracellular to periplasm | Tempol 1-O-Glucuronide And 4-O-Glucoside [extracellular space] ⇌ Tempol 1-O-Glucuronide And 4-O-Glucoside [periplasm] | several | - | - | -
TPNO_1GLC_4Gt2pp: Glucuronate transport in via proton symport Tempol 1-O-Glucuronide And 4-O-Glucoside, periplasmatic | H+ [periplasm] + Tempol 1-O-Glucuronide And 4-O-Glucoside [periplasm] → H+ [cytosol] + Tempol 1-O-Glucuronide And 4-O-Glucoside [cytosol] | several | - | - | -
TPNO_4GLCtex: Tempol 4-O-Glucuronide diffusion extracellular to periplasm | Tempol 4-O-Glucuronide [extracellular space] ⇌ Tempol 4-O-Glucuronide [periplasm] | several | - | - | -
TPNO_4GLCt2pp: Glucuronate transport in via proton symport Tempol 4-O-Glucuronide, periplasmatic | H+ [periplasm] + Tempol 4-O-Glucuronide [periplasm] → H+ [cytosol] + Tempol 4-O-Glucuronide [cytosol] | several | - | - | -
TPNO_4Gtepp: beta-glucuronidase reaction product export Tempol 4-O-Glucoside, periplasmatic | Tempol 4-O-Glucoside [cytosol] → Tempol 4-O-Glucoside [periplasm] | several | - | - | -
TPNO_4Gtex: Tempol 4-O-Glucoside diffusion extracellular to periplasm | Tempol 4-O-Glucoside [extracellular space] ⇌ Tempol 4-O-Glucoside [periplasm] | several | - | - | -
TREtex: Trehalose diffusion extracellular to periplasm | Trehalose [extracellular space] ⇌ Trehalose [periplasm] | several | - | - | -
TREptspp: trehalose transport via PEP:Pyr PTS, periplasmatic | Phosphoenolpyruvate [cytosol] + Trehalose [periplasm] → Pyruvate [cytosol] + alpha,alpha-Trehalose 6-phosphate [cytosol] | several | 2.7.1.69 | - | -
TRP_Ltex: L-tryptophan diffusion extracellular to periplasm | L-tryptophan [extracellular space] ⇌ L-tryptophan [periplasm] | several | - | - | -
TRPt2rpp: L-tryptophan reversible transport via proton symport, periplasmatic | H+ [periplasm] + L-tryptophan [periplasm] ⇌ H+ [cytosol] + L-tryptophan [cytosol] | several | - | - | -
TSACMGLUCtex: thiomethyl-sulphoxide-acetaminophen-glucuronide diffusion extracellular to periplasm | thiomethyl-sulphoxide-acetaminophen-glucuronide [extracellular space] ⇌ thiomethyl-sulphoxide-acetaminophen-glucuronide [periplasm] | several | - | - | -
TSACMGLUCt2pp: Glucuronate transport in via proton symport thiomethyl-sulphoxide-acetaminophen-glucuronide, periplasmatic | H+ [periplasm] + thiomethyl-sulphoxide-acetaminophen-glucuronide [periplasm] → H+ [cytosol] + thiomethyl-sulphoxide-acetaminophen-glucuronide [cytosol] | several | - | - | -
TSULtex: thiosulfate(2-) diffusion extracellular to periplasm | thiosulfate(2-) [extracellular space] ⇌ thiosulfate(2-) [periplasm] | several | - | - | -
TSULabcpp: thiosulfate transport via ABC system, periplasmatic | ATP [cytosol] + H2O [cytosol] + thiosulfate(2-) [periplasm] → ADP [cytosol] + H+ [cytosol] + phosphate [cytosol] + thiosulfate(2-) [cytosol] | several | 3.6.3.25 | - | -
TTDCAtex: tetradecanoate (n-C14:0) diffusion extracellular to periplasm | tetradecanoate (n-C14:0) [extracellular space] ⇌ tetradecanoate (n-C14:0) [periplasm] | several | - | - | -
TTDCAt2pp: Tetradecanoate transport via proton symport, periplasmatic | H+ [periplasm] + tetradecanoate (n-C14:0) [periplasm] → H+ [cytosol] + tetradecanoate (n-C14:0) [cytosol] | several | - | - | -
TYR_Ltex: L-tyrosine diffusion extracellular to periplasm | L-tyrosine [extracellular space] ⇌ L-tyrosine [periplasm] | several | - | - | -
TYRt2rpp: L-tyrosine reversible transport via proton symport, periplasmatic | H+ [periplasm] + L-tyrosine [periplasm] ⇌ H+ [cytosol] + L-tyrosine [cytosol] | several | - | - | -
URAtex: uracil diffusion extracellular to periplasm | uracil [extracellular space] ⇌ uracil [periplasm] | several | - | - | -
URAt2pp: uracil transport in via proton symport, periplasmatic | H+ [periplasm] + uracil [periplasm] → H+ [cytosol] + uracil [cytosol] | several | - | - | -
URItex: Uridine diffusion extracellular to periplasm | Uridine [extracellular space] ⇌ Uridine [periplasm] | several | - | - | -
URIt2rpp: Uridine Transport in via Proton Symport Reversible, periplasmatic | H+ [periplasm] + Uridine [periplasm] ⇌ H+ [cytosol] + Uridine [cytosol] | several | - | - | -
URIt4pp: Uridine Transport in via Sodium Symport, periplasmatic | Sodium [periplasm] + Uridine [periplasm] → Sodium [cytosol] + Uridine [cytosol] | several | - | - | -
VAL_Ltex: L-valine diffusion extracellular to periplasm | L-valine [extracellular space] ⇌ L-valine [periplasm] | several | - | - | -
VALabcpp: L-valine transport via ABC system, periplasmatic | ATP [cytosol] + H2O [cytosol] + L-valine [periplasm] → ADP [cytosol] + H+ [cytosol] + phosphate [cytosol] + L-valine [cytosol] | several | - | - | -
VALt2rpp: L-valine reversible transport via proton symport, periplasmatic | H+ [periplasm] + L-valine [periplasm] ⇌ H+ [cytosol] + L-valine [cytosol] | several | - | - | -
VALt4pp: L-Valine Transport in via Sodium Symport, periplasmatic | Sodium [periplasm] + L-valine [periplasm] → Sodium [cytosol] + L-valine [cytosol] | several | - | - | -
XANtex: Xanthine diffusion extracellular to periplasm | Xanthine [extracellular space] ⇌ Xanthine [periplasm] | several | - | - | -
XANt2pp: xanthine transport in via proton symport, periplasmatic | H+ [periplasm] + Xanthine [periplasm] → H+ [cytosol] + Xanthine [cytosol] | several | - | - | -
XTSNtex: xanthosine diffusion extracellular to periplasm | xanthosine [extracellular space] ⇌ xanthosine [periplasm] | several | - | - | -
XTSNt2rpp: Xanthosine transport via proton symport (periplasm), periplasmatic | H+ [periplasm] + xanthosine [periplasm] ⇌ H+ [cytosol] + xanthosine [cytosol] | several | - | - | -
XYL_Dtex: aldehydo-D-xylose diffusion extracellular to periplasm | aldehydo-D-xylose [extracellular space] ⇌ aldehydo-D-xylose [periplasm] | several | - | - | -
XYLabcpp: D-xylose transport via ABC system, periplasmatic | ATP [cytosol] + H2O [cytosol] + aldehydo-D-xylose [periplasm] → ADP [cytosol] + H+ [cytosol] + phosphate [cytosol] + aldehydo-D-xylose [cytosol] | several | - | - | -
XYLtpp: D-Xylose Reversible Transport, periplasmatic | aldehydo-D-xylose [periplasm] ⇌ aldehydo-D-xylose [cytosol] | several | - | - | -
ZN2tex: Zinc diffusion extracellular to periplasm | Zinc [extracellular space] ⇌ Zinc [periplasm] | several | - | - | -
ZNabcpp: zinc transport via ABC system, periplasmatic | ATP [cytosol] + H2O [cytosol] + Zinc [periplasm] → ADP [cytosol] + H+ [cytosol] + phosphate [cytosol] + Zinc [cytosol] | several | 3.6.3.5 | - | -